One subsystem of Path2Models BMID000000142412, a genome-scale metabolic model of Singulisphaera acidiphila (strain ATCC BAA-1392 / DSM 18658 / VKM B-2454 / MOB10): 15 reactions and 19 genes.
The model assigns no subsystems; reactions are grouped by the KEGG pathway of their KEGG reaction, so a group may be only a fragment of its pathway. Arrows are two-way because the pipeline did not curate directions.

reaction | equation | compartment | EC | gene rule | PMID
Biotinyl-5'-AMP:apo-[carboxylase] ligase (AMP-forming) | H(+) + AMP + Holo-[carboxylase] <=> biotinyl-5'-AMP + Apo-[carboxylase] | intracellular | 6.3.4.10, 6.3.4.11, 6.3.4.15, 6.3.4.9 | Sinac_5897 or Sinac_6786 | -
biotin:CoA ligase (AMP-forming) | H(+) + ATP + biotin <=> diphosphate(3-) + biotinyl-5'-AMP | intracellular | 6.2.1.11, 6.3.4.10, 6.3.4.11, 6.3.4.15, 6.3.4.9 | Sinac_5897 or Sinac_6786 | -
dethiobiotin:sulfur sulfurtransferase | 2 H(+) + dethiobiotin(1-) + 2 S-adenosyl-L-methionine + 2 e(-) + a sulfur acceptor <=> biotin + 2 5'-deoxyadenosine + 2 L-methionine zwitterion | intracellular | 2.8.1.6 | Sinac_6409 | -
7,8-Diaminononanoate:carbon-dioxide cyclo-ligase | 3 H(+) + dethiobiotin(1-) + ADP + phosphate <=> 7,8-diaminononanoate cation + CO(2) + ATP | intracellular | 6.3.3.3 | Sinac_6579 | -
6-Carboxyhexanoyl-CoA:L-alanine C-carboxyhexanoyltransferase (decarboxylating) | H(+) + L-alanine zwitterion + pimeloyl-CoA(5-) <=> 8-amino-7-oxononanoic acid zwitterion + CoA + CO(2) | intracellular | 2.3.1.47 | Sinac_6411 | -
S-Adenosyl-L-methionine:8-amino-7-oxononanoate aminotransferase | 8-amino-7-oxononanoic acid zwitterion + S-adenosyl-L-methionine <=> 7,8-diaminononanoate cation + S-adenosyl-4-methylthio-2-oxobutanoate | intracellular | 2.6.1.62 | Sinac_6580 | -
RXN-11484.c | 8-amino-7-oxononanoic acid zwitterion + CO(2) + holo-[acyl-carrier protein] <=> Pimelyl-[acyl-carrier protein] + L-alanine zwitterion | intracellular | 2.3.1.47 | Sinac_6411 | -
glutaryl-[acp]-methyl-ester:malonyl-[acyl-carrier protein] C-acyltransferase (decarboxylating) | CO(2) + holo-[acyl-carrier protein] + 3-Ketopimeloyl-[acp] methyl ester <=> carboxyacetyl-[acyl-carrier protein] + Glutaryl-[acp] methyl ester | intracellular | 2.3.1.179, 2.3.1.41 | Sinac_0235 or Sinac_1363 or Sinac_6213 | -
glutaryl-[acp]-methyl-ester:NADP+ oxidoreductase | H(+) + NADPH + Enoylglutaryl-[acp] methyl ester <=> NADP(+) + Glutaryl-[acp] methyl ester | intracellular | 1.3.1.10 | Sinac_2577 | -
3-hydroxyglutaryl-[acp]-methyl-ester:NADP+ oxidoreductase | H(+) + NADPH + 3-Ketoglutaryl-[acp] methyl ester <=> NADP(+) + 3-Hydroxyglutaryl-[acp] methyl ester | intracellular | 1.1.1.100 | Sinac_1242 or Sinac_1359 or Sinac_1365 or Sinac_2733 or Sinac_2734 or Sinac_5872 | -
3-hydroxyglutaryl-[acp]-methyl-ester hydro-lyase | H2O + Enoylglutaryl-[acp] methyl ester <=> 3-Hydroxyglutaryl-[acp] methyl ester | intracellular | 4.2.1.59 | Sinac_2271 or Sinac_6209 or Sinac_6211 | -
3-hydroxypimeloyl-[acp]-methyl-ester:NADP+ oxidoreductase | H(+) + NADPH + 3-Ketopimeloyl-[acp] methyl ester <=> NADP(+) + 3-Hydroxypimeloyl-[acp] methyl ester | intracellular | 1.1.1.100 | Sinac_1242 or Sinac_1359 or Sinac_1365 or Sinac_2733 or Sinac_2734 or Sinac_5872 | -
3-hydroxypimeloyl-[acp]-methyl-ester hydro-lyase | H2O + Enoylpimeloyl-[acp] methyl ester <=> 3-Hydroxypimeloyl-[acp] methyl ester | intracellular | 4.2.1.59 | Sinac_2271 or Sinac_6209 or Sinac_6211 | -
pimelyl-[acyl-carrier protein]-methyl-ester:NADP+ oxidoreductase | H(+) + NADPH + Enoylpimeloyl-[acp] methyl ester <=> Pimelyl-[acyl-carrier protein] methyl ester + NADP(+) | intracellular | 1.3.1.10 | Sinac_2577 | -
malonyl-[acyl-carrier protein]-methyl-ester:malonyl-[acyl-carrier protein] C-acyltransferase | CO(2) + holo-[acyl-carrier protein] + 3-Ketoglutaryl-[acp] methyl ester <=> carboxyacetyl-[acyl-carrier protein] + Malonyl-[acp] methyl ester | intracellular | 2.3.1.179, 2.3.1.41 | Sinac_0235 or Sinac_1363 or Sinac_6213 | -

Genes: Sinac_5897, Sinac_6786, Sinac_6409, Sinac_6579, Sinac_6580, Sinac_6411, Sinac_1242, Sinac_1359, Sinac_1365, Sinac_2733, Sinac_2734, Sinac_5872, Sinac_2271, Sinac_6209, Sinac_6211, Sinac_2577, Sinac_0235, Sinac_1363, Sinac_6213

Subsystem: Biotin metabolism